One subsystem of AGORA2 Streptococcus agalactiae GB00975, a genome-scale metabolic model of Streptococcus agalactiae GB00975, version 2.01: 16 reactions and 24 genes.

- ATP + Erythritol ⇌ ADP + D-Erythritol 4-phosphate in the cytosol. ATP:erythritol 4-phosphotransferase, encoded by SAG0374_RS112250 or glpK [WP_000093527.1].
- beta-D-fructofuranose 2,6-bisphosphate(4-) + Water → D-Fructose 6-phosphate + hydrogenphosphate in the cytosol. Fructose-2, 6-Bisphosphate 2-Phosphatase (EC 3.1.3.46), encoded by SAG0374_RS121000. KEGG R02731; MetaNetX MNXR99466.
- ADP + D-Fructose 6-phosphate ⇌ AMP + D-Fructose 1,6-bisphosphate + proton in the cytosol. ADP:D-fructose-6-phosphate 1-phosphotransferase, encoded by WP_000065858.1 or SAG0374_RS115155.
- D-Fructose 6-phosphate + ITP(3-) ⇌ D-Fructose 1,6-bisphosphate + proton + IDP(3-) in the cytosol. ITP:D-fructose-6-phosphate 1-phosphotransferase, encoded by SAG0374_RS119330.
- D-Fructose 6-phosphate + hydrogenphosphate → Acetyl phosphate + D-Erythrose 4-phosphate + Water in the cytosol. D-Fructose-6-phosphate D-erythrose-4-phosphate-lyase (EC 4.1.2.22), encoded by SAG0374_RS112860. MetaNetX MNXR84793.
- D-Mannose 6-phosphate ⇌ D-Fructose 6-phosphate in the cytosol. Mannose-6-Phosphate Isomerase (EC 5.3.1.8), encoded by SAG0374_RS113510 or WP_001294263.1 or SAG0374_RS119500. KEGG R01819; MetaNetX MNXR101382.
- D-Fructose 6-phosphate + UTP → D-Fructose 1,6-bisphosphate + proton + UDP in the cytosol. UTP:D-Fructose-6-Phosphate 1-Phosphotransferase, encoded by SAG0374_RS119330. MetaNetX MNXR105312.
- ATP + L-fucose → ADP + L-Fucose 1-phosphate + proton in the cytosol. Fucokinase (EC 2.7.1.52), encoded by SAG0374_RS113720 or WP_000640754.1. MetaNetX MNXR99595.
- L-Rhamnulose 1-phosphate ⇌ Dihydroxyacetone phosphate + (S)-lactaldehyde in the cytosol. Rhamnulose-1-phosphate aldolase (EC 4.1.2.19), encoded by SAG0374_RS112860. MetaNetX MNXR84117.
- D-Fructose 1-phosphate ⇌ Dihydroxyacetone phosphate + D-Glyceraldehyde in the cytosol. D-Fructose 1-Phosphate D-Glyceraldehyde-3-Phosphate-Lyase (EC 4.1.2.13), encoded by SAG0374_RS115115. Rhea 30854; KEGG R02568; MetaNetX MNXR99460.
- ATP + D-Glyceraldehyde → ADP + Glyceraldehyde 3-phosphate + proton in the cytosol. Triokinase (EC 2.7.1.28), encoded by SAG0374_RS0111300 or WP_000869900.1 or SAG0374_RS120525 or SAG0374_RS121380. KEGG R01059; MetaNetX MNXR104940.
- Water + Nicotinamide adenine dinucleotide + Salicylaldehyde ⇌ 2 proton + Nicotinamide adenine dinucleotide - reduced + Salicylic acid, o-Hydroxybenzoic acid in the cytosol. salicylaldehyde:NAD+ oxidoreductase, encoded by SAG0374_RS112095 or WP_000542443.1.
- D-glucose ⇌ D-Fructose in the cytosol. xylose isomerase (EC 5.3.1.5), encoded by QOR44_RS02235 [WP_000148892.1] or SAG0374_RS111655. MetaNetX MNXR93649.
- ATP + D-Fructose → ADP + D-Fructose 6-phosphate + proton in the cytosol. Hexokinase (D-Fructose:ATP) (EC 2.7.1.1, 2.7.1.4), encoded by WP_000164269.1 or SAG0374_RS113515. KEGG R00867; MetaNetX MNXR100614.
- ATP + D-Fructose → ADP + D-Fructose 1-phosphate + proton in the cytosol. Ketohexokinase (EC 2.7.1.3), encoded by SAG0374_RS118770. Rhea 18148; KEGG R00866; MetaNetX MNXR100936.
- D-Tagatose 6-phosphate + UTP ⇌ proton + D-Tagatose 1,6-biphosphate + UDP in the cytosol. UTP:D-Tagatose 6-phosphate 1-phosphotransferase, encoded by SAG0374_RS119330.

Genes: WP_000065858.1, SAG0374_RS115155, SAG0374_RS112250, glpK, SAG0374_RS112860, SAG0374_RS115115, SAG0374_RS121000, SAG0374_RS113720, WP_000640754.1, WP_000164269.1, SAG0374_RS113515, SAG0374_RS119330, SAG0374_RS118770, SAG0374_RS113510, WP_001294263.1, SAG0374_RS119500, SAG0374_RS112095, WP_000542443.1, SAG0374_RS0111300, WP_000869900.1, SAG0374_RS120525, SAG0374_RS121380, QOR44_RS02235, SAG0374_RS111655

Subsystem: Fructose and mannose metabolism